One subsystem of AGORA2 Staphylococcus aureus subsp aureus ED133, a genome-scale metabolic model of Staphylococcus aureus subsp aureus ED133, version 2.01: 33 reactions and 26 genes.

1. (S)-2-methylbutanoyl-CoA:enzyme N6-(dihydrolipoyl)lysine S-(2-methylbutanoyl)transferase, EC 2.3.1.168
   2-methylbutanoyl-CoA(4-) + dihydrolipoamide <-> S-(2-Methylbutanoyl)-dihydrolipoamide + CoA  (cytosol)
   Genes: SAOV_RS07925

2. 3-methylbutanoyl-CoA:enzyme N6-(dihydrolipoyl)lysine, EC 2.3.1.168
   dihydrolipoamide + Isovaleryl-CoA <-> S-(2-Methylbutanoyl)-dihydrolipoamide + CoA  (cytosol)
   Genes: SAOV_RS07925

3. LPAMMBT2, EC 1.2.4.4
   2-Methyl-1-hydroxybutyl-TPP + lipoamide <-> S-(2-Methylbutanoyl)-dihydrolipoamide + Thiamine diphosphate  (cytosol)
   Genes: SAOV_RS07930 and SAOV_RS07935

4. Branched-chain alpha-keto acid dehydrogenase, E1 component, beta subunit (EC 1.2.4.4)
   3-methyl-2-oxobutanoate + H+ + Thiamine diphosphate -> 2-Methyl-1-hydroxypropyl-TPP + CO2  (cytosol)
   Genes: SAOV_RS07930 and SAOV_RS07935

5. LPAMMPT, EC 1.2.4.4
   2-Methyl-1-hydroxypropyl-TPP + lipoamide <-> S-(2-Methylpropanoyl)-dihydrolipoamide + Thiamine diphosphate  (cytosol)
   Genes: SAOV_RS07935 and SAOV_RS07930

6. 2-methylpropanoyl-coa[c]:enzyme N6-(dihydrolipoyl)lysine, EC 2.3.1.168
   dihydrolipoamide + isobutyryl-CoA(4-) <-> S-(2-Methylpropanoyl)-dihydrolipoamide + CoA  (cytosol)
   Genes: SAOV_RS07925

7. 3 methyl 2 oxopentanoate decarboxylase, EC 1.2.4.4
   3-methyl-2-oxopentanoate + H+ + Thiamine diphosphate -> 2-Methyl-1-hydroxybutyl-TPP + CO2  (cytosol)
   Genes: SAOV_RS07930 and SAOV_RS07935

8. 4-methyl-2-oxopentanoate decarboxylase, EC 1.2.4.4
   4-methyl-2-oxopentanoate + H+ + Thiamine diphosphate -> 3-Methyl-1-hydroxybutyl-TPP + CO2  (cytosol)
   Genes: SAOV_RS07935 and SAOV_RS07930

9. LPAMMBT, EC 1.2.4.4
   3-Methyl-1-hydroxybutyl-TPP + lipoamide <-> S-(3-Methylbutanoyl)-dihydrolipoamide + Thiamine diphosphate  (cytosol)
   Genes: SAOV_RS07930 and SAOV_RS07935

10. (S)-2-Aceto-2-hydroxybutanoate pyruvate-lyase (carboxylating), EC 2.2.1.6
   2-Oxobutanoate + Hydroxy ethyl Thiamin diphosphate <-> (S)-2-Aceto-2-hydroxybutanoate + Thiamine diphosphate  (cytosol)
   Genes: 685039.3.2146_6.peg or 685039.3.2147_7.peg

11. (S)-2-Aceto-2-hydroxybutanoate isomerase, EC 1.1.1.86, 5.4.99.3
   (S)-2-Aceto-2-hydroxybutanoate <-> (R)-3-Hydroxy-3-methyl-2-oxopentanoate  (cytosol)
   Genes: SAOV_RS11005

12. (R)-2,3-Dihydroxy-3-methylpentanoate:NADP+ oxidoreductase, EC 1.1.1.86
   (R)-2,3-Dihydroxy-3-methylpentanoate + NADP+ <-> (R)-3-Hydroxy-3-methyl-2-oxopentanoate + H+ + NADPH  (cytosol)
   Genes: SAOV_RS11005

13. ketol-acid reductoisomerase (2-Acetolactate), EC 1.1.1.86
   (S)-2-Aceto-2-hydroxybutanoate + H+ + NADPH <-> (R)-2,3-Dihydroxy-3-methylpentanoate + NADP+  (cytosol)
   Genes: 685039.3.2149.peg

14. Dihydroxy-acid dehydratase (2,3-dihydroxy-3-methylpentanoate), EC 4.2.1.9
   (R)-2,3-Dihydroxy-3-methylpentanoate -> 3-methyl-2-oxopentanoate + H2O  (cytosol)
   Genes: 685039.3.2145.peg

15. Isoleucine Transaminase, EC 2.6.1.42
   2-Oxoglutarate + L-isoleucine <-> 3-methyl-2-oxopentanoate + L-glutamate  (cytosol)
   Genes: 685039.3.608_18.peg

16. Leucine Transaminase, EC 2.6.1.42, 2.6.1.6, 2.6.1.67
   2-Oxoglutarate + L-leucine <-> 4-methyl-2-oxopentanoate + L-glutamate  (cytosol)
   Genes: 685039.3.608_18.peg

17. Valine Transaminase, EC 2.6.1.42, 2.6.1.6
   2-Oxoglutarate + L-valine <-> 3-methyl-2-oxobutanoate + L-glutamate  (cytosol)
   Genes: 685039.3.608_18.peg

18. 3-methyl-2-oxobutanoate synthase, EC 2.3.3.13, 4.1.3.12
   3-Carboxy-3-hydroxy-4-methylpentanoate + CoA + H+ <-> 3-methyl-2-oxobutanoate + Acetyl-CoA + H2O  (cytosol)
   Genes: 685039.3.2150.peg

19. pyruvatethiamin diphosphate acetaldehydetransferase, EC 2.2.1.6
   H+ + Pyruvate + Thiamine diphosphate -> CO2 + Hydroxy ethyl Thiamin diphosphate  (cytosol)
   Genes: SAOV_RS00680 or (SAOV_RS11000 and SAOV_RS10995) or SAOV_RS11870 or (SAOV_RS05325 and SAOV_RS05330)

20. 2-Acetolactate pyruvate-lyase (carboxylating), EC 2.2.1.6
   (S)-2-Acetolactate + Thiamine diphosphate <-> Hydroxy ethyl Thiamin diphosphate + Pyruvate  (cytosol)
   Genes: 685039.3.2146_6.peg or 685039.3.2147_7.peg

21. Lipoamide synthase, EC 1.2.4.1
   S-Acetyldihydrolipoamide + Thiamine diphosphate -> Hydroxy ethyl Thiamin diphosphate + lipoamide  (cytosol)
   Genes: SAOV_RS05330 and SAOV_RS05325

22. (S)-2-methylbutanoyl-CoA:oxygen 2,3-oxidoreductase, EC 1.3.8.1
   2 2-methylbutanoyl-CoA(4-) + O2 -> 2 2-methylcrotonoyl-CoA(4-) + 2 H2O  (cytosol)
   Genes: SAOV_RS00625 or SAOV_RS12250

23. dihydroxy-acid dehydratase (2,3-dihydroxy-3-methylbutanoate), EC 4.2.1.9
   (R)-2,3-Dihydroxy-3-methylbutanoate -> 3-methyl-2-oxobutanoate + H2O  (cytosol)
   Genes: 685039.3.2145.peg

24. 3 hydroxyisobutyrate dehydrogenase, EC 1.1.1.31
   3-hydroxy-2-methylpropanoate + NAD+ -> 2-methyl-3-oxopropanoate + H+ + NADH  (cytosol)
   Genes: SAOV_RS00875 or SAOV_RS12575

25. (2R,3S)-3-methylmalate:NAD+ oxidoreductase
   D-erythro-3-Methylmalate + NAD+ -> 2-Oxobutanoate + CO2 + NADH  (cytosol)
   Genes: 685039.3.2151.peg

26. 3-isopropylmalate dehydrogenase (EC 1.1.1.85)
   3-Carboxy-2-hydroxy-4-methylpentanoate + NAD+ <-> 3-Carboxy-4-methyl-2-oxopentanoate + H+ + NADH  (cytosol)
   Genes: 685039.3.2151.peg

27. 2-Oxo-4-methyl-3-carboxypentanoate decarboxylation, EC 1.1.1.85
   3-Carboxy-4-methyl-2-oxopentanoate + H+ -> 4-methyl-2-oxopentanoate + CO2  (cytosol)

28. 3-isopropylmalate dehydratase, EC 4.2.1.33
   3-Carboxy-2-hydroxy-4-methylpentanoate <-> 2-Isopropylmaleate + H2O  (cytosol)
   Genes: 685039.3.2152_15.peg or 685039.3.2153_16.peg

29. 2-isopropylmalate hydratase, EC 4.2.1.33
   2-Isopropylmaleate + H2O <-> 3-Carboxy-3-hydroxy-4-methylpentanoate  (cytosol)
   Genes: 685039.3.2152_15.peg or 685039.3.2153_16.peg

30. ketol-acid reductoisomerase (2,3-dihydroxy-3-methylbutanoate), EC 1.1.1.86
   (R)-2,3-Dihydroxy-3-methylbutanoate + NADP+ <-> (S)-2-Acetolactate + H+ + NADPH  (cytosol)
   Genes: 685039.3.2149.peg

31. (S)-2-Acetolactate isomerase, EC 5.4.99.3, 1.1.1.86
   (S)-2-Acetolactate <-> 2-Oxo-3-hydroxyisovalerate  (cytosol)
   Genes: 685039.3.2149.peg

32. ketol-acid reductoisomerase (2,3-dihydroxy-3-methylbutanoate), EC 1.1.1.86
   (R)-2,3-Dihydroxy-3-methylbutanoate + NADP+ <-> 2-Oxo-3-hydroxyisovalerate + H+ + NADPH  (cytosol)
   Genes: 685039.3.2149.peg

33. 2-Methylacetyl-CoA thiolase, EC 2.3.1.16
   2-methylacetoacetyl-CoA(4-) + CoA -> Acetyl-CoA + Propanoyl-CoA  (cytosol)
   Genes: SAOV_RS00870 or SAOV_RS03135 or SAOV_RS01930

Genes: SAOV_RS11005, SAOV_RS07925, SAOV_RS07930, SAOV_RS07935, 685039.3.2150.peg, 685039.3.2146_6.peg, 685039.3.2147_7.peg, SAOV_RS00680, SAOV_RS11000, SAOV_RS10995, SAOV_RS11870, SAOV_RS05325, SAOV_RS05330, SAOV_RS00625, SAOV_RS12250, 685039.3.2149.peg, 685039.3.2145.peg, SAOV_RS00875, SAOV_RS12575, 685039.3.608_18.peg, 685039.3.2151.peg, 685039.3.2152_15.peg, 685039.3.2153_16.peg, SAOV_RS00870, SAOV_RS03135, SAOV_RS01930

Subsystem: Valine, leucine, and isoleucine metabolism